AAA028I14Balanced (celawson87/reverseEcology): Glycerolipid and Glycerophospholipid Metabolism in Bacteria
Organism: an organism or community that the file does not name
13 reactions and 3 genes.

reaction | equation | compartment | EC | gene rule | PMID
isoheptadecanoyl-CDPdiacylglycerol:sn-glycerol-3-phosphate 3-phosphatidyltransferase | CDP-1,2-diisoheptadecanoylglycerol + Glycerol-3-phosphate <=> Diisoheptadecanoylphosphatidylglycerophosphate + CMP | cytoplasm | 2.7.8.5 | kb|g.236166.CDS.466 or kb|g.236166.CDS.153 or kb|g.236166.CDS.21 | -
Phosphatidylglycerol synthase (n-C16:0) | Glycerol-3-phosphate + CDP-1,2-dihexadecanoylglycerol <=> CMP + Phosphatidylglycerophosphate dihexadecanoyl | cytoplasm | 2.7.8.5 | kb|g.236166.CDS.466 or kb|g.236166.CDS.153 or kb|g.236166.CDS.21 | -
anteisopentadecanoyl-CDPdiacylglycerol:sn-glycerol-3-phosphate 3-phosphatidyltransferase | Glycerol-3-phosphate + CDP-1,2-dianteisopentadecanoylglycerol <=> CMP + Dianteisopentadecanoylphosphatidylglycerophosphate | cytoplasm | 2.7.8.5 | kb|g.236166.CDS.466 or kb|g.236166.CDS.153 or kb|g.236166.CDS.21 | -
Phosphatidylglycerol synthase (n-C18:1) | Glycerol-3-phosphate + CDP-1,2-dioctadec-11-enoylglycerol <=> CMP + Phosphatidylglycerophosphate dioctadec-11-enoyl | cytoplasm | 2.7.8.5 | kb|g.236166.CDS.466 or kb|g.236166.CDS.153 or kb|g.236166.CDS.21 | -
Phosphatidylglycerol synthase (n-C14:1) | Glycerol-3-phosphate + CDP-1,2-ditetradec-7-enoylglycerol <=> CMP + Phosphatidylglycerophosphate ditetradec-7-enoyl | cytoplasm | 2.7.8.5 | kb|g.236166.CDS.466 or kb|g.236166.CDS.153 or kb|g.236166.CDS.21 | -
Phosphatidylglycerol synthase (n-C18:0) | Glycerol-3-phosphate + CDP-1,2-dioctadecanoylglycerol <=> CMP + Phosphatidylglycerophosphate dioctadecanoyl | cytoplasm | 2.7.8.5 | kb|g.236166.CDS.466 or kb|g.236166.CDS.153 or kb|g.236166.CDS.21 | -
isohexadecanoyl-CDPdiacylglycerol:sn-glycerol-3-phosphate 3-phosphatidyltransferase | Glycerol-3-phosphate + CDP-1,2-diisohexadecanoylglycerol <=> CMP + Diisohexadecanoylphosphatidylglycerophosphate | cytoplasm | 2.7.8.5 | kb|g.236166.CDS.466 or kb|g.236166.CDS.153 or kb|g.236166.CDS.21 | -
Phosphatidylglycerol synthase (n-C12:0) | Glycerol-3-phosphate + CDP-1,2-didodecanoylglycerol <=> CMP + Phosphatidylglycerophosphate didodecanoyl | cytoplasm | 2.7.8.5 | kb|g.236166.CDS.466 or kb|g.236166.CDS.153 or kb|g.236166.CDS.21 | -
isotetradecanoyl-CDPdiacylglycerol:sn-glycerol-3-phosphate 3-phosphatidyltransferase | Glycerol-3-phosphate + CDP-1,2-diisotetradecanoylglycerol <=> CMP + Diisotetradecanoylphosphatidylglycerophosphate | cytoplasm | 2.7.8.5 | kb|g.236166.CDS.466 or kb|g.236166.CDS.153 or kb|g.236166.CDS.21 | -
Phosphatidylglycerol synthase (n-C16:1) | Glycerol-3-phosphate + CDP-1,2-dihexadec-9-enoylglycerol <=> CMP + Phosphatidylglycerophosphate dihexadec-9-enoyl | cytoplasm | 2.7.8.5 | kb|g.236166.CDS.466 or kb|g.236166.CDS.153 or kb|g.236166.CDS.21 | -
Phosphatidylglycerol synthase (n-C14:0) | Glycerol-3-phosphate + CDP-1,2-ditetradecanoylglycerol <=> CMP + Phosphatidylglycerophosphate ditetradecanoyl | cytoplasm | 2.7.8.5 | kb|g.236166.CDS.466 or kb|g.236166.CDS.153 or kb|g.236166.CDS.21 | -
isopentadecanoyl-CDPdiacylglycerol:sn-glycerol-3-phosphate 3-phosphatidyltransferase | Glycerol-3-phosphate + CDP-1,2-diisopentadecanoylglycerol <=> CMP + Diisopentadecanoylphosphatidylglycerophosphate | cytoplasm | 2.7.8.5 | kb|g.236166.CDS.466 or kb|g.236166.CDS.153 or kb|g.236166.CDS.21 | -
anteisoheptadecanoyl-CDPdiacylglycerol:sn-glycerol-3-phosphate 3-phosphatidyltransferase | Glycerol-3-phosphate + CDP-1,2-dianteisoheptadecanoylglycerol <=> CMP + Dianteisoheptadecanoylphosphatidylglycerophosphate | cytoplasm | 2.7.8.5 | kb|g.236166.CDS.466 or kb|g.236166.CDS.153 or kb|g.236166.CDS.21 | -